AGORA2 Salmonella enterica subsp enterica serovar Enteritidis str CDC 2010K 1558: Pyrimidine synthesis
Organism: Salmonella enterica subsp enterica serovar Enteritidis str CDC 2010K 1558
23 reactions and 17 genes.

- 2 ATP + L-glutamine + H2O + Bicarbonate -> 2 ADP + Carbamoyl phosphate + L-glutamate + 2 H+ + phosphate in the cytosol. Carbamoyl-Phosphate Synthase (Glutamine-Hydrolysing) (EC 6.3.5.5), encoded by 885380.3.1849_1.peg or 885380.3.1850_4.peg.
- L-aspartate + Carbamoyl phosphate -> N-Carbamoyl-L-aspartate + H+ + phosphate in the cytosol. aspartate carbamoyltransferase (EC 2.1.3.2), encoded by 885380.3.3770_5.peg.
- (S)-dihydroorotate + H2O <-> N-Carbamoyl-L-aspartate + H+ in the cytosol. Dihydroorotase (EC 3.5.2.3), encoded by 885380.3.2953_6.peg.
- ATP + L-glutamine + H2O + UTP -> ADP + CTP + L-glutamate + 2 H+ + phosphate in the cytosol. CTP Synthase (Glutamine) (EC 6.3.4.2), encoded by 885380.3.4343_19.peg.
- (S)-dihydroorotate + Ubiquinone-8 -> Orotate + Ubiquinol-8 in the cytosol. dihydoorotic acid dehydrogenase (quinone8) (EC 1.3.5.2), encoded by 885380.3.1923_12.peg.
- Orotate + 5-Phospho-alpha-D-ribose 1-diphosphate -> Orotidine 5-phosphate + Diphosphate in the cytosol. Orotidine-5-phosphate pyrophosphate phosphoribosyltransferase (EC 2.4.2.10), encoded by 885380.3.3475_13.peg.
- H+ + Orotidine 5-phosphate -> CO2 + UMP in the cytosol. Orotidine-5-Phosphate Decarboxylase (EC 4.1.1.23), encoded by 885380.3.2355_14.peg.
- (S)-dihydroorotate + Menaquinone 8 -> Menaquinol 8 + Orotate in the cytosol. dihydroorotic acid (menaquinone-8) (EC 1.3.5.2), encoded by 885380.3.1923_12.peg.
- ATP + Uridine -> ADP + H+ + UMP in the cytosol. Uridine Kinase (ATP:Uridine) (EC 2.7.1.213, 2.7.1.48), encoded by SEEE1558_RS28755.
- Cytidine + dCTP -> CMP + dCDP + H+ in the cytosol. cytidine kinase (dCTP:Cytidine) (EC 2.7.1.48), encoded by SEEE1558_RS28755.
- Cytidine + dUTP -> CMP + dUDP + H+ in the cytosol. cytidine kinase (dUTP:Cytidine) (EC 2.7.1.48), encoded by SEEE1558_RS28755.
- Cytidine + dATP -> CMP + dADP + H+ in the cytosol. cytidine kinase (dATP:Cytidine) (EC 2.7.1.48), encoded by SEEE1558_RS28755.
- Cytidine + dGTP -> CMP + dGDP + H+ in the cytosol. cytidine kinase (dGTP:Cytidine) (EC 2.7.1.48), encoded by SEEE1558_RS28755.
- Cytidine + dTTP -> CMP + dTDP + H+ in the cytosol. cytidine kinase (dTTP:Cytidine) (EC 2.7.1.48), encoded by SEEE1558_RS28755.
- GTP + Uridine -> GDP + H+ + UMP in the cytosol. uridine kinase (GTP:Uridine) (EC 2.7.1.48), encoded by SEEE1558_RS28755.
- ITP(3-) + Uridine -> H+ + IDP(3-) + UMP in the cytosol. uridine kinase (ITP:Uridine) (EC 2.7.1.48), encoded by SEEE1558_RS28755.
- Uridine + UTP -> H+ + UDP + UMP in the cytosol. uridine kinase (UTP:Uridine) (EC 2.7.1.48), encoded by SEEE1558_RS28755.
- dCTP + Uridine -> dCDP + H+ + UMP in the cytosol. uridine kinase (dCTP:Uridine) (EC 2.7.1.48), encoded by SEEE1558_RS28755.
- dUTP + Uridine -> dUDP + H+ + UMP in the cytosol. uridine kinase (dUTP:Uridine) (EC 2.7.1.48), encoded by SEEE1558_RS28755.
- dATP + Uridine -> dADP + H+ + UMP in the cytosol. uridine kinase (dATP:Uridine) (EC 2.7.1.48), encoded by SEEE1558_RS28755.
- dGTP + Uridine -> dGDP + H+ + UMP in the cytosol. uridine kinase (dGTP:Uridine) (EC 2.7.1.48), encoded by SEEE1558_RS28755.
- dTTP + Uridine -> dTDP + H+ + UMP in the cytosol. uridine kinase (dTTP:Uridine) (EC 2.7.1.48), encoded by SEEE1558_RS28755.
- alpha-D-Ribose 5-phosphate + uracil <-> H2O + Pseudouridine 5-phosphate in the cytosol. yUMP synthetase (EC 4.2.1.70), encoded by (SEEE1558_RS46065 and SEEE1558_RS39050) or (SEEE1558_RS32570 and SEEE1558_RS37425 and SEEE1558_RS43155 and SEEE1558_RS37680 and SEEE1558_RS34940 and SEEE1558_RS29240).

Genes: 885380.3.3770_5.peg, 885380.3.1849_1.peg, 885380.3.1850_4.peg, 885380.3.4343_19.peg, 885380.3.1923_12.peg, 885380.3.2953_6.peg, 885380.3.2355_14.peg, 885380.3.3475_13.peg, SEEE1558_RS28755, SEEE1558_RS46065, SEEE1558_RS39050, SEEE1558_RS32570, SEEE1558_RS37425, SEEE1558_RS43155, SEEE1558_RS37680, SEEE1558_RS34940, SEEE1558_RS29240